PS_utrecht_gapfilled_RCH2-TRHL (NJPBioInfoProjects/bf768_final_project_psimiae_database): Pentose phosphate pathway
Organism: an organism or community that the file does not name
7 reactions.
The model file names no subsystems; reactions are grouped by the subsystem or pathway that their identifiers have in BiGG, VMH, KEGG or MetaCyc, so a group may be only a fragment of its pathway.

1. sedoheptulose-7-phosphate:D-glyceraldehyde-3-phosphate glyceronetransferase (rxn01333_c0), EC 2.2.1.2
   D-Erythrose4-phosphate + D-fructose-6-phosphate => Sedoheptulose7-phosphate + Glyceraldehyde3-phosphate  (cytosol)

2. 2-deoxy-D-ribose-5-phosphate acetaldehyde-lyase (D-glyceraldehyde-3-phosphate-forming) (rxn00784_c0), EC 4.1.2.4
   Acetaldehyde + Glyceraldehyde3-phosphate => deoxyribose-5-phosphate  (cytosol)

3. 2-Deoxy-D-ribose 1-phosphate 1,5-phosphomutase (rxn01986_c0), EC 5.4.2.7
   deoxyribose-5-phosphate => deoxyribose-1-phosphate  (cytosol)

4. Sedoheptulose-7-phosphate:D-glyceraldehyde-3-phosphate glycolaldehyde transferase (rxn01200_c0), EC 2.2.1.1
   Sedoheptulose7-phosphate + Glyceraldehyde3-phosphate => D-Xylulose5-phosphate + ribose-5-phosphate  (cytosol)

5. D-Ribulose-5-phosphate 3-epimerase (rxn01116_c0), EC 5.1.3.1
   D-Xylulose5-phosphate => D-Ribulose5-phosphate  (cytosol)

6. D-ribose-5-phosphate aldose-ketose-isomerase (rxn00777_c0), EC 5.3.1.6
   D-Ribulose5-phosphate => ribose-5-phosphate  (cytosol)

7. ATP:ribose-1,5-bisphosphate phosphotransferase (rxn04651_c0), EC 2.7.4.23
   Ribose 1,5-bisphosphate + ATP => PRPP + H+ + ADP  (cytosol)